Inorganic Ion Transport and Metabolism in Marinospirillum alkaliphilum DSM 21637
Subsystem of EMBL GEMs Marinospirillum alkaliphilum DSM 21637, a genome-scale metabolic model of Marinospirillum alkaliphilum DSM 21637. It holds 29 reactions and 28 genes.
The model file names no subsystems; reactions are grouped by the subsystem or pathway that their identifiers have in BiGG, VMH, KEGG or MetaCyc, so a group may be only a fragment of its pathway.

- Arsenate + 2 Reduced glutathione -> Arsenite + Oxidized glutathione + H2O in the cytosol. Arsenate reductase (EC 1.20.4.1), encoded by WP_072326250.1.
- Calcium [cytosol] + Sodium [periplasm] <-> Sodium [cytosol] + Calcium [periplasm]. Calcium / sodium antiporter (1:1), encoded by WP_072324790.1 or WP_072326562.1.
- H+ [cytosol] + 2 Chloride [periplasm] -> 2 Chloride [cytosol] + H+ [periplasm]. Chloride transport out via proton antiport (2:1) (periplasm), no gene assigned.
- 4 Cu+ + 4 H+ + O2 -> 4 Cu2+ + 2 H2O in the periplasm. Cuprous Oxidase (Cu+1) (EC 1.16.3), encoded by WP_072325000.1.
- Cu2+ [periplasm] -> Cu2+ [cytosol]. Copper transport in via permease (no H+), no gene assigned.
- ATP [cytosol] + Cu2+ [cytosol] + H2O [cytosol] -> ADP [cytosol] + H+ [cytosol] + Phosphate [cytosol] + Cu2+ [periplasm]. Copper (Cu+2) ABC transporter (periplasm) (EC 3.6.3.4), encoded by WP_072325002.1.
- Reduced FMN + Isethionic acid + O2 -> FMN + Glycolaldehyde + H+ + H2O + Sulfite in the cytosol. FMNH2-dependent monooxygenase (EC 1.14.14.5), no gene assigned.
- ATP [cytosol] + H2O [cytosol] + Fe2+ [periplasm] -> ADP [cytosol] + Fe2+ [cytosol] + H+ [cytosol] + Phosphate [cytosol]. Iron (II) transport via ABC system (periplasm), encoded by WP_072326341.1 or WP_072326619.1.
- 4 Fe2+ + 4 H+ + O2 -> 4 Fe3+ + 2 H2O in the periplasm. Ferroxidase (EC 1.16.3.1), encoded by WP_072325000.1.
- ATP [cytosol] + H2O [cytosol] + Magnesium [periplasm] -> ADP [cytosol] + H+ [cytosol] + Magnesium [cytosol] + Phosphate [cytosol]. Magnesium (Mg+2) ABC transporter (ubtake, periplasm) (EC 3.6.3.2), encoded by WP_072325775.1.
- ATP [cytosol] + H2O [cytosol] + Molybdate [periplasm] -> ADP [cytosol] + H+ [cytosol] + Molybdate [cytosol] + Phosphate [cytosol]. Molybdate transport via ABC system (periplasm) (EC 3.6.3.29), encoded by (WP_072326734.1 and WP_072326735.1 and WP_072326736.1) or (WP_072324377.1 and WP_072326734.1 and WP_072326735.1 and WP_072326736.1) or (WP_072324381.1 and WP_072324382.1 and WP_072324383.1 and WP_084661752.1) or (WP_072324383.1 and WP_072326734.1 and WP_072326735.1 and WP_072326736.1) or (WP_072326733.1 and WP_072326734.1 and WP_072326735.1 and WP_072326736.1).
- Nitrous oxide [periplasm] <-> Nitrous oxide [cytosol]. Nitrious oxide transport (diffusion), spontaneous (no gene).
- 2 Sodium [cytosol] + 3 H+ [periplasm] -> 3 H+ [cytosol] + 2 Sodium [periplasm]. Sodium proton antiporter (H:NA is 1.5) (periplasm), encoded by WP_072325245.1.
- Sodium [cytosol] + H+ [periplasm] -> H+ [cytosol] + Sodium [periplasm]. Sodium transport out via proton antiport (cytoplasm to periplasm), encoded by WP_072324985.1 or WP_072326434.1.
- Ammonium [periplasm] <-> Ammonium [cytosol]. Ammonia reversible transport (periplasm), spontaneous (no gene).
- Nickel [cytosol] + H+ [periplasm] -> H+ [cytosol] + Nickel [periplasm]. Nickle (Ni+2) transport out via proton antiport (periplasm), no gene assigned.
- Nitrite [cytosol] + Nitrate [periplasm] -> Nitrate [cytosol] + Nitrite [periplasm]. Nitrate transport in via nitrite antiport (periplasm), encoded by WP_072327078.1.
- Nitric oxide [periplasm] <-> Nitric oxide [cytosol]. NO transport (diffusion), spontaneous (no gene).
- O2 [periplasm] <-> O2 [cytosol]. O2 transport via diffusion (periplasm), spontaneous (no gene).
- ATP [cytosol] + H2O [cytosol] + Phosphate [periplasm] -> ADP [cytosol] + H+ [cytosol] + 2 Phosphate [cytosol]. Phosphate transport via ABC system (uptake, periplasm) (EC 3.6.3.27), encoded by WP_072325654.1 and WP_072325655.1 and WP_072325656.1 and WP_072325657.1.
- ATP [cytosol] + H2O [cytosol] + Salmochelin-S4-Fe-III [periplasm] -> ADP [cytosol] + H+ [cytosol] + Phosphate [cytosol] + Salmochelin-S4-Fe-III [cytosol]. Salmochelin S4 Fe III transport via ABC system periplasm, no gene assigned.
- Reduced riboflavin + 2 Salmochelin-S4-Fe-III -> 2 Fe2+ + 2 H+ + Riboflavin + 2 Salmochelin-S4 in the cytosol. Salmochelin S4 Fe III reduction Fe III unloading, no gene assigned.
- H+ [periplasm] + Salmochelin-S4 [periplasm] -> H+ [cytosol] + Salmochelin-S4 [extracellular space]. Salmochelin S4 transport secretion periplasm, no gene assigned.
- H+ [periplasm] + Sulfate [periplasm] -> H+ [cytosol] + Sulfate [cytosol]. Sulfate transport in via proton symport (periplasm to cytoplasm), encoded by WP_072325367.1.
- ATP [cytosol] + H2O [cytosol] + Sulfate [periplasm] -> ADP [cytosol] + H+ [cytosol] + Phosphate [cytosol] + Sulfate [cytosol]. Sulfate transport via ABC system (periplasm) (EC 3.6.3.25), encoded by (WP_072326734.1 and WP_072326735.1 and WP_072326736.1) or (WP_072324377.1 and WP_072324382.1 and WP_072325690.1 and WP_084661752.1) or (WP_072324377.1 and WP_072326734.1 and WP_072326735.1 and WP_072326736.1) or (WP_072324381.1 and WP_072324382.1 and WP_072324383.1 and WP_084661752.1) or (WP_072324383.1 and WP_072326734.1 and WP_072326735.1 and WP_072326736.1) or (WP_072326733.1 and WP_072326734.1 and WP_072326735.1 and WP_072326736.1).
- ATP [cytosol] + H2O [cytosol] + Thiosulfate [periplasm] -> ADP [cytosol] + H+ [cytosol] + Phosphate [cytosol] + Thiosulfate [cytosol]. Thiosulfate transport via ABC system (periplasm) (EC 3.6.3.25), encoded by (WP_072326734.1 and WP_072326735.1 and WP_072326736.1) or (WP_072324377.1 and WP_072324382.1 and WP_072325690.1 and WP_084661752.1) or (WP_072324377.1 and WP_072326734.1 and WP_072326735.1 and WP_072326736.1) or (WP_072324381.1 and WP_072324382.1 and WP_072324383.1 and WP_084661752.1) or (WP_072324383.1 and WP_072326734.1 and WP_072326735.1 and WP_072326736.1) or (WP_072326733.1 and WP_072326734.1 and WP_072326735.1 and WP_072326736.1).
- ATP [cytosol] + H2O [cytosol] + Zinc [periplasm] -> ADP [cytosol] + H+ [cytosol] + Phosphate [cytosol] + Zinc [cytosol]. Zinc (Zn+2) transport via ABC system (periplasm) (EC 3.6.3.5), no gene assigned.
- H+ [periplasm] + Potassium [periplasm] -> H+ [cytosol] + Potassium [cytosol]. Potassium transport in via proton symport (periplasm), encoded by WP_072324791.1.
- Potassium [cytosol] + H+ [periplasm] -> H+ [cytosol] + Potassium [periplasm]. Potassium transport out via proton antiport (periplasm), encoded by WP_072324985.1.

Genes: WP_072326250.1, WP_072324790.1, WP_072326562.1, WP_072325000.1, WP_072325002.1, WP_072326341.1, WP_072326619.1, WP_072324791.1, WP_072324985.1, WP_072325775.1, WP_072326734.1, WP_072326735.1, WP_072326736.1, WP_072324377.1, WP_072324381.1, WP_072324382.1, WP_072324383.1, WP_084661752.1, WP_072326733.1, WP_072325245.1, WP_072326434.1, WP_072327078.1, WP_072325654.1, WP_072325655.1, WP_072325656.1, WP_072325657.1, WP_072325367.1, WP_072325690.1